Arginine and proline metabolism in an organism or community that the file does not name
Subsystem of 1496.3126.PATRIC.KEGGprot.bhi (csbl/cdifficile_diet_interactions), a genome-scale metabolic model of an organism or community that the file does not name. It holds 23 reactions and 44 genes.
The model file names no subsystems; reactions are grouped by the subsystem or pathway that their identifiers have in BiGG, VMH, KEGG or MetaCyc, so a group may be only a fragment of its pathway.
Identifiers like egv:EGCR1_16890 are KEGG genes, often of other species, which seem to stand in for this genome's matching genes.

- (R)-Lipoic acid + 5-Aminopentanoate <-> D-Proline + Dihydrolipoate in the cytosol. 5-Aminopentanoate:lipoate oxidoreductase (cyclizing) (EC 1.21.4.1), encoded by egv:EGCR1_16890 or btp:D805_1400 or toc:Toce_1683 or cdf:CD630_32410 or cdf:CD630_32440 or toc:Toce_1679 or ccha:ELD05_12230 or cdc:CD196_0399 or aft:BBF96_15365.
- Agmatine + H2O -> Urea + Putrescine in the cytosol. Agmatinase (EC 3.5.3.11), encoded by cdf:CD630_08910.
- Acetyl-CoA + Putrescine -> N-Acetylputrescine + CoA + H+ in the cytosol. Acetyl-Coa:Putrescine N-Acetyltransferase (EC 2.3.1.57), encoded by erd:G7062_03840 or cdc:CD196_1072 or cbe:Cbei_0012 or bmyc:DJ92_5606 or fno:Fnod_1206.
- Creatinine + H2O <-> Creatine in the cytosol. Creatinine amidohydrolase (EC 3.5.2.10), encoded by crs:FQB35_12790.
- (2S,4R)-2-amino-4-hydroxypentanedioate + 2-Oxoglutarate <-> (2R)-2-hydroxy-4-oxopentanedioate + L-Glutamate in the cytosol. L-erythro-4-Hydroxyglutamate:2-oxoglutarate aminotransferase (EC 2.6.1.1, 2.6.1.23), encoded by pdc:CDIF630_03092 or cdf:CD630_13390 or cdf:CD630_01070.
- Acetyl-CoA + L-Glutamate -> N-Acetyl-L-glutamate + CoA + H+ in the cytosol. Amino-Acid N-Acetyltransferase (EC 2.3.1.1), encoded by csr:Cspa_c42080 or cdc:CD196_1903 or mfz:AOB57_009545 or dsy:DSY1415.
- N-Acetylornithine + L-Glutamate <-> Ornithine + N-Acetyl-L-glutamate in the cytosol. 2-N-acetyl-L-ornithine:L-glutamate N-acetyltransferase (EC 2.3.1.35), encoded by cdc:CD196_1903.
- Ornithine + Carbamoylphosphate -> Citrulline + Phosphate + H+ in the cytosol. Carbamoyl-phosphate:L-ornithine carbamoyltransferase (EC 2.1.3.3), encoded by csci:HDCHBGLK_00892 or cdc:CD196_1900.
- N-Acetyl-L-citrulline + H2O <-> Acetate + Citrulline in the cytosol. N-acetyl-L-citrulline amidohydrolase (EC 3.5.1.16), encoded by cdc:CD196_0319.
- H2O + N-Acetylornithine <-> Acetate + Ornithine in the cytosol. 2-N-acetyl-L-ornithine amidohydrolase (EC 3.5.1.14, 3.5.1.16), encoded by cdc:CD196_0319.
- Ornithine -> L-Proline + NH3 in the cytosol. L-Ornithine Ammonia-Lyase (Cyclizing; L-Proline-Forming) (EC 4.3.1.12), encoded by cdc:CD196_0484.
- L-Proline + NADP <-> 1-Pyrroline-5-carboxylate + NADPH + 2 H+ in the cytosol. 1-pyrroline-5-carboxylate reductase (EC 1.5.1.2), encoded by cdc:CD196_1368 or cdc:CD196_3096 or fpla:A4U99_07255 or tphg:FUT81_06700.
- NAD + L-Proline <-> NADH + 2 H+ + 1-Pyrroline-5-carboxylate in the cytosol. 1-pyrroline-5-carboxylate reductase (EC 1.5.1.2), encoded by cdc:CD196_1368 or cdc:CD196_3096 or fpla:A4U99_07255 or tphg:FUT81_06700.
- L-Proline -> D-Proline in the cytosol. Proline Racemase (EC 5.1.1.4), encoded by cdf:CD630_32370 or apra:G3A50_21160.
- Ornithine + H+ -> CO2 + Putrescine in the cytosol. Ornithine Decarboxylase (EC 4.1.1.17), encoded by nsh:GXM_10276.
- gamma-L-Glutamylputrescine + H2O + O2 -> gamma-glutamyl-gamma-butyraldehyde + NH3 + H2O2 in the cytosol. rxn05124 (EC 1.4.3.-, 1.4.3.M3), encoded by bcoh:BC6307_06830 or btt:HD73_0482.
- 4-Guanidinobutanamide + H2O -> 4-Guanidinobutanoate + NH3 in the cytosol. 4-Guanidinobutanamide amidohydrolase (EC 3.5.1.4), encoded by fbt:D770_25305 or lagg:B0E33_10030.
- Allophanate + H2O + 3 H+ -> 2 CO2 + 2 NH3 in the cytosol. Urea-1-carboxylate amidohydrolase (EC 3.5.1.54), encoded by ndp:E2C04_14660 or rle:pRL100433.
- N4-Acetylaminobutanal + H2O + NAD <-> 4-Acetamidobutanoate + NADH + 2 H+ in the cytosol. N4-Acetylaminobutanal:NAD+ oxidoreductase (EC 1.2.1.3), encoded by cdc:CD196_2070.
- 4-Aminobutanal + H2O + NADP <-> GABA + NADPH + 2 H+ in the cytosol. 4-Aminobutyraldehyde:NAD+ oxidoreductase (EC 1.2.1.3), encoded by cdc:CD196_2070.
- ATP + L-Arginine <-> Phosphoarginine + ADP + H+ in the cytosol. Atp:L-Arginine Nomega-Phosphotransferase (EC 2.7.3.3), encoded by nsa:Nitsa_0767.
- H2O + H+ + Creatinine <-> N-Methylhydantoin + NH3 in the cytosol. Creatinine iminohydrolase (EC 3.5.4.1, 3.5.4.21), encoded by loki:Lokiarch_40350.
- N-Methylhydantoin + 2 H2O + ATP -> N-Carbamoylsarcosine + ADP + Phosphate + 2 H+ in the cytosol. N-Methylimidazolidine-2,4-dione amidohydrolase (ATP-hydrolysing) (EC 3.5.2.14), encoded by erf:FIU90_14340.

Genes: egv:EGCR1_16890, btp:D805_1400, toc:Toce_1683, cdf:CD630_32410, cdf:CD630_32440, toc:Toce_1679, ccha:ELD05_12230, cdc:CD196_0399, aft:BBF96_15365, cdf:CD630_08910, erd:G7062_03840, cdc:CD196_1072, cbe:Cbei_0012, bmyc:DJ92_5606, fno:Fnod_1206, cdc:CD196_1368, cdc:CD196_3096, fpla:A4U99_07255, tphg:FUT81_06700, crs:FQB35_12790, csci:HDCHBGLK_00892, cdc:CD196_1900, pdc:CDIF630_03092, cdf:CD630_13390, cdf:CD630_01070, cdf:CD630_32370, apra:G3A50_21160, csr:Cspa_c42080, cdc:CD196_1903, mfz:AOB57_009545, dsy:DSY1415, bcoh:BC6307_06830, btt:HD73_0482, erf:FIU90_14340, fbt:D770_25305, lagg:B0E33_10030, cdc:CD196_0319, ndp:E2C04_14660, rle:pRL100433, cdc:CD196_2070, nsa:Nitsa_0767, loki:Lokiarch_40350, cdc:CD196_0484, nsh:GXM_10276